One subsystem of The Consensus Genome-Scale Metabolic Model of Yeast (hongzhonglu/digital_cell_course), a genome-scale metabolic model of Saccharomyces cerevisiae S288C: 12 reactions and 13 genes.

reaction | equation | compartment | EC | gene rule | PMID
3,4-dihydroxy-2-butanone-4-phosphate synthase | D-ribulose 5-phosphate => 2-hydroxy-3-oxobutyl phosphate + formate + H+ | cytoplasm | 4.1.99.12 | RIB3 | 12595523
riboflavin synthase | 2-hydroxy-3-oxobutyl phosphate + 5-amino-6-(D-ribitylamino)uracil => 6,7-dimethyl-8-(1-D-ribityl)lumazine + H+ + 2 H2O + phosphate | cytoplasm | 2.5.1.78 | RIB4 | -
riboflavin synthase | 2 6,7-dimethyl-8-(1-D-ribityl)lumazine + H+ => 5-amino-6-(D-ribitylamino)uracil + riboflavin | cytoplasm | 2.5.1.9 | RIB5 | -
riboflavin kinase | ATP + riboflavin => ADP + FMN + H+ | cytoplasm | 2.7.1.26 | FMN1 | -
FMN adenylyltransferase | ATP + FMN + H+ => diphosphate + FAD | cytoplasm | 2.7.7.2 | FAD1 | -
riboflavin-5-phosphate phosphohydrolase | FMN + H2O <=> phosphate + riboflavin | cytoplasm | 3.1.3.2 | DIA3 | -
acid phosphatase (secreted) | FMN + H2O => phosphate + riboflavin | extracellular | 3.1.3.2 | PHO5 or PHO11 or PHO3 or PHO12 | 13405892
GTP cyclohydrolase II | GTP + 3 H2O => 2,5-diamino-4-hydroxy-6-(5-phosphoribosylamino)pyrimidine + diphosphate + formate + 2 H+ | cytoplasm | 3.5.4.25 | RIB1 | -
2,5-diamino-6-ribosylamino-4(3H)-pyrimidinone 5'-phosphate reductase (NADPH) | 2,5-diamino-4-hydroxy-6-(5-phosphoribosylamino)pyrimidine + H+ + NADPH => 2,5-diamino-6-(5-phosphono)ribitylamino-4(3H)-pyrimidinone + NADP(+) | cytoplasm | 1.1.1.302 | RIB7 | 9068650
2,5-diamino-6-ribitylamino-4(3H)-pyrimidinone 5'-phosphate deaminase | 2,5-diamino-6-(5-phosphono)ribitylamino-4(3H)-pyrimidinone + H+ + H2O => 5-amino-6-(5-phosphoribitylamino)uracil + ammonium | cytoplasm | 3.5.4.26, 5.4.99.28 | RIB2 | 9068650
pyrimidine phosphatase | 5-amino-6-(5-phosphoribitylamino)uracil + H2O => 5-amino-6-(D-ribitylamino)uracil + phosphate | cytoplasm | - | - | -
riboflavin kinase | ATP + riboflavin => ADP + FMN + H+ | mitochondrion | 2.7.1.26 | FMN1 | -

Genes: RIB2, RIB7, RIB3, PHO5, PHO11, PHO3, PHO12, FAD1, RIB1, FMN1, RIB4, RIB5, DIA3

Subsystem: Riboflavin metabolism